Cardiolipin Biosynthesis CL(14:1(9Z)/15:1(9Z)/15:1(9Z)/16:1(11Z)) (PW010922)

Organism: Saccharomyces cerevisiae S288C
Source: YMDB

Proteins:
Probable 1-acyl-sn-glycerol-3-phosphate acyltransferase (SLC1, YDL052C, P33333); Glycerol-3-phosphate O-acyltransferase 1 (GPT1, YBL011W, P32784); Glycerol-3-phosphate O-acyltransferase 2 (GPT2, YKR067W, P36148); Lysophospholipid acyltransferase (ALE1, YOR175C, Q08548); CDP-diacylglycerol--glycerol-3-phosphate 3-phosphatidyltransferase (PGS1, YCL004W, P25578); Phosphatidate cytidylyltransferase (CDS1, YBR029C, P38221); Cardiolipin synthase (CRD1, YDL142C, Q07560); Lipase 5 (TGL5, YOR081C, Q12043); Lipase 4 (TGL4, YKR089C, P36165); Phosphatidylglycerophosphatase GEP4, mitochondrial (GEP4, YHR100C, P38812); Taz1p (N1NWI7); Cld1p (N1P9W4); Mitochondrial distribution and morphology protein 35 (MDM35, YKL053C-A, O60200); Mitochondrial distribution and morphology protein 10 (MDM10, YAL010C, P18409); Maintenance of mitochondrial morphology protein 1 (MMM1, YLL006W, P41800); Mitochondrial distribution and morphology protein 34 (MDM34, YGL219C, P53083); Phosphatidate cytidylyltransferase, mitochondrial (TAM41, YGR046W, P53230); Protein UPS1, mitochondrial (UPS1, YLR193C, Q05776); Lysophosphatidic acid:oleoyl-CoA acyltransferase 1 (LOA1, YPR139C, Q06508); Mitochondrial distribution and morphology protein 12 (MDM12, YOL009C, Q92328)

Metabolites:
Coenzyme A; Glycerol 3-phosphate; Pyrophosphate; LPA(16:0/0:0); Cytidine triphosphate; Palmityl-CoA; Dihydroxyacetone phosphate; Cytidine monophosphate; NADPH; NADP; hexadec-2-enoyl-CoA; palmitoyl-CoA; hydron; water; phosphate; PA(16:0/16:1(9Z)); CL(14:1(9Z)/15:1(9Z)/15:1(9Z)/16:1(11Z)); 1-MLCL(0:0/16:0/16:0/16:0); 2-MLCL(16:0/16:0/16:0/0:0); CDP-DG(14:1(9Z)/15:1(9Z)); CDP-DG(15:1(9Z)/16:1(11Z)); PA(14:1(9Z)/15:1(9Z)); PGP(16:0/16:0); PG(16:0/16:0); Glycerone phosphate

Reactions of these enzymes among the pathway's metabolites:
1. PA(14:1(9Z)/15:1(9Z)) + Hydrogen Ion + Cytidine triphosphate => Pyrophosphate + CDP-DG(14:1(9Z)/15:1(9Z)); enzyme: Phosphatidate cytidylyltransferase (CDS1), Phosphatidate cytidylyltransferase, mitochondrial (TAM41)
2. CDP-DG(14:1(9Z)/15:1(9Z)) + Glycerol 3-phosphate => PGP(16:0/16:0) + Hydrogen Ion + Cytidine monophosphate; enzyme: CDP-diacylglycerol--glycerol-3-phosphate 3-phosphatidyltransferase (PGS1)
3. PGP(16:0/16:0) + water => phosphate + PG(16:0/16:0); enzyme: Phosphatidylglycerophosphatase GEP4, mitochondrial (GEP4)
4. PG(16:0/16:0) + CDP-DG(15:1(9Z)/16:1(11Z)) => Cytidine monophosphate + Hydrogen Ion + CL(14:1(9Z)/15:1(9Z)/15:1(9Z)/16:1(11Z)); enzyme: Cardiolipin synthase (CRD1)
5. CL(14:1(9Z)/15:1(9Z)/15:1(9Z)/16:1(11Z)) => 1-MLCL(0:0/16:0/16:0/16:0); enzyme: Cld1p (N1P9W4)
6. 2-MLCL(16:0/16:0/16:0/0:0) => CL(14:1(9Z)/15:1(9Z)/15:1(9Z)/16:1(11Z)); enzyme: Taz1p (N1NWI7)